119602.564 (emmamglass/PATHGENN), a genome-scale metabolic model of Streptococcus dysgalactiae subsp. equisimilis: subsystems with one or two reactions
The model file names no subsystems; reactions are grouped by the subsystem or pathway that their identifiers have in BiGG, VMH, KEGG or MetaCyc, so a group may be only a fragment of its pathway.
Gene identifiers with a prefix, such as apv:Apar_0129, appear to be sequence matches in KEGG and can belong to other species.

Biosynthesis of ansamycins
- ribose-5-phosphate + Aminofructose 6-phosphate ⇌ Iminoerythrose 4-phosphate + Sedoheptulose7-phosphate in the cytosol. 1-deoxy-1-imino-D-erythrose 4-phosphate synthase (EC 2.2.1.1), encoded by apv:Apar_0129 or sdg:SDE12394_08675.

Carbon fixation in photosynthetic organisms
- D-fructose-6-phosphate + Glyceraldehyde3-phosphate ⇌ D-Erythrose4-phosphate + D-Xylulose5-phosphate in the cytosol. Transketolase, Putative (EC 2.2.1.1), encoded by apv:Apar_0129 or sdg:SDE12394_08675.
- Glycerone-phosphate + D-Erythrose4-phosphate ⇌ Sedoheptulose 1,7-bisphosphate in the cytosol. Sedoheptulose 1,7-Bisphosphate D-Glyceraldehyde-3-Phosphate-Lyase (EC 4.1.2.-, 4.1.2.13), encoded by sds:SDEG_0336 or sds:SDEG_0308.

Biosynthesis of unsaturated fatty acids
- 3-Oxostearoyl-CoA + NADPH + H+ ⇌ 3-Hydroxystearoyl-CoA + NADP in the cytosol. rxn07573 (EC 1.1.1.-), encoded by sdg:SDE12394_08985 or sds:SDEG_0480.

cyanate degradation
- H2CO3 + H+ ⇌ H2O + CO2 in the cytosol. Carbonic acid hydro-lyase (EC 4.2.1.1), encoded by sds:SDEG_1972.

Caprolactam degradation
- N-Cyclohexylformamide + H+ ⇌ Cyclohexyl isocyanide + H2O in the cytosol. N-cyclohexylformamide hydro-lyase (EC 4.2.1.103), encoded by stra:ATM98_05325 or sip:N597_07555.
- 2-Oxepanone + H2O → 6-Hydroxyhexanoate + H+ in the cytosol. epsilon-Caprolactone lactonohydrolase (EC 3.1.1.-, 3.1.1.17), encoded by sequ:Q426_07040 or lmoi:VV02_16325 or lmoi:VV02_08280.

pyruvate fermentation to acetate and lactate I
- CoA + NAD + Pyruvate ⇌ Acetyl-CoA + NADH + CO2 in the cytosol. Pyruvate Dehydrogenase (EC 1.2.1.-, 1.2.1.M10, 1.2.4.1), encoded by sds:SDEG_1246 or sds:SDEG_1249 or sda:GGS_1131 or sdc:SDSE_1226.

superpathway of cytosolic glycolysis (plants), pyruvate dehydrogenase and TCA cycle
- NAD + CoA + 2-Oxoglutarate ⇌ Succinyl-CoA + NADH + CO2 in the cytosol. 2-Oxoglutarate dehydrogenase complex (EC 1.2.1.M9, 1.2.4.2, 1.8.1.4), encoded by sds:SDEG_1246.

Geraniol degradation
- 5-Methyl-3-oxo-4-hexenoyl-CoA + CoA ⇌ Dimethylacryloyl-CoA + Acetyl-CoA in the cytosol. 3-methylcrotonyl-CoA:acetyl-CoA C-acyltransferase (EC 2.3.1.-, 2.3.1.16), encoded by sds:SDEG_1597.
- 7-Methyl-3-oxo-6-octenoyl-CoA + CoA ⇌ 5-Methylhex-4-enoyl-CoA + Acetyl-CoA in the cytosol. 7-methyl-3-oxo-6-octenoyl-CoA:acetyl-CoA C-acyltransferase (EC 2.3.1.-, 2.3.1.16), encoded by sds:SDEG_1597.

Ethylbenzene degradation
- Benzoyl acetyl-CoA + CoA ⇌ Benzoyl-CoA + Acetyl-CoA in the cytosol. R05506 (EC 2.3.1.-, 2.3.1.16), encoded by sds:SDEG_1597.

Phosphonate and phosphinate metabolism
- Demethylphosphinothricin + Acetyl-CoA ⇌ N-Adpt + CoA + H+ in the cytosol. acetyl-CoA:demethylphosphinothricin N-acetyltransferase (EC 2.3.1.-, 2.3.1.183), encoded by mmw:Mmwyl1_0493.

Aminoacyl-tRNA biosynthesis
- Glu-tRNA(Gln) + H2O + ATP + L-Glutamine ⇌ Gln-tRNA(Gln) + ADP + Phosphate + L-Glutamate + H+ in the cytosol. Glu-Trna(Gln):L-Glutamine Amido-Ligase(Adp-Forming) (EC 6.3.5.7), encoded by spi:MGAS10750_Spy1568 or spm:spyM18_1840 or sda:GGS_1652.
- Asn-tRNA(Asn) + ADP + Phosphate + L-Glutamate + 2 H+ ⇌ Asp-tRNA(Asn) + H2O + ATP + L-Glutamine in the cytosol. Asp-tRNA(Asn):L-glutamine amido-ligase (ADP-forming) (EC 6.3.5.6), encoded by spi:MGAS10750_Spy1568 or spm:spyM18_1840 or sda:GGS_1652.

Ascorbate and aldarate metabolism
- L-Ascorbate + Protein N-pros-phosphohistidine ⇌ L-Ascorbate 6-phosphate + Protein histidine in the cytosol. rxn07486 (EC 2.7.1.69), encoded by sds:SDEG_2011 or sub:SUB1761 or sdg:SDE12394_01160 or sda:GGS_0237 or sds:SDEG_0255 or pih:UB51_09680 or spy:SPy_0175 or sdg:SDE12394_10180 or vpn:A21D_03954.
- H2O + L-Ascorbate 6-phosphate ⇌ 3-keto-L-gulonate-6-phosphate in the cytosol. L-ascorbate 6-phosphate lactonase (EC 3.1.1.-), encoded by sds:SDEG_2006.

Styrene degradation
- Acrylamide + H2O → Acrylate + NH3 in the cytosol. Acrylamidase (EC 3.5.1.4), encoded by vei:Veis_0353 or sdc:SDSE_0220 or sdg:SDE12394_06190 or lagg:B0E33_10030.
- 3-Vinylcatechol + O2 → 2-Hydroxy-6-oxoocta-2,4,7-trienoate + H+ in the cytosol. rxn03704 (EC 1.13.11.2), encoded by sda:GGS_1904 or too:C7K38_03785.

Synthesis and degradation of ketone bodies
- H2O + Acetyl-CoA + Acetoacetyl-CoA → CoA + H+ + HMG-CoA in the cytosol. Hydroxymethylglutaryl Coa Synthase, Mitochondrial (EC 2.3.3.10, 4.1.3.5), encoded by sds:SDEG_0843.
- (R)-3-Hydroxybutanoate + NAD ⇌ NADH + H+ + Acetoacetate in the cytosol. 3-Hydroxybutanoate:Nad+ Oxidoreductase, Glyoxysome (EC 1.1.1.30), encoded by sdg:SDE12394_08520.

Valine, leucine and isoleucine biosynthesis
- L-Valine + Pyruvate ⇌ 3-Methyl-2-oxobutanoate + L-Alanine in the cytosol. Valine--Pyruvate Aminotransferase (EC 2.6.1.66), encoded by sds:SDEG_1849 or lrn:CMV25_06685.

Butirosin and neomycin biosynthesis
- FMNH2 + NAD ⇌ FMN + NADH + H+ in the cytosol. FMNH2:NAD+ oxidoreductase (EC 1.5.1.-, 1.5.1.29, 1.5.1.39), encoded by lje:BUE77_07795.

Lipopolysaccharide biosynthesis
- KDO + CTP → CMP-KDO + PPi + H+ in the cytosol. CTP:3-deoxy-D-manno-octulosonate cytidylyltransferase (EC 2.7.7.38), encoded by lyj:FKV23_08795.
- UDP-2,3-bis(3-hydroxytetradecanoyl)glucosamine + Lipid X ⇌ Lipid A disaccharide + UDP in the cytosol. Udp-2,3-Bis(3-Hydroxytetradecanoyl)Glucosamine:2,3-Bis-(3-Hydroxytetradecanoyl)-Alpha-D-Glucosaminyl-1-Phosphate 2,3-Bis(3-Hydroxytetradecanoyl)-Glucosaminyltransferase (EC 2.4.1.182), encoded by bacc:BRDCF_p905.

glycerol degradation V
- Phosphoenolpyruvate + Glycerone → Pyruvate + Glycerone-phosphate in the cytosol. Phosphoenolpyruvate:glycerone phosphotransferase (EC 2.7.1.121), encoded by mpro:BJP34_00205 or spa:M6_Spy0461 or spm:spyM18_0587 or sds:SDEG_0557 or cai:Caci_1098 or oan:Oant_4071.

Lipoic acid metabolism
- (R)-Lipoic acid + ATP → PPi + Lipoyl-AMP in the cytosol. ATP:lipoate adenylyltransferase (EC 2.7.7.63), encoded by spy:SPy_1033 or sds:SDEG_1034.
- Lipoyl-AMP + Apoprotein ⇌ Protein N6-(lipoyl)lysine + AMP + 2 H+ in the cytosol. rxn07585 (EC 2.7.7.63), encoded by spy:SPy_1033 or sds:SDEG_1034.

Naphthalene degradation
- (2-Naphthyl)methanol + NAD ⇌ 2-Naphthaldehyde + NADH + H+ in the cytosol. Alcohol:Nad+ Oxidoreductase (EC 1.1.1.1), encoded by sdg:SDE12394_00225 or sds:SDEG_0062.
- 1-Naphthalenemethanol + NAD ⇌ 1-Naphthaldehyde + NADH + H+ in the cytosol. 1-Hydroxymethylnaphthalene:Nad+ Oxidoreductase (EC 1.1.1.1), encoded by sdg:SDE12394_00225 or sds:SDEG_0062.

Tyrosine metabolism
- 3,4-Dihydroxymandelaldehyde + NADH + H+ ⇌ 3,4-Dihydroxyphenylethyleneglycol + NAD in the cytosol. 3,4-Dihydroxyphenylglycolaldehyde Reductase (EC 1.1.1.1), encoded by sdg:SDE12394_00225 or sds:SDEG_0062.

Butanoate metabolism
- Butanal + NAD + CoA ⇌ NADH + H+ + Butyryl-CoA in the cytosol. butanal dehydrogenase (EC 1.2.1.10, 1.2.1.57, 1.2.1.87), encoded by sdg:SDE12394_00225.
- Acetate + Butyryl-CoA ⇌ Butyrate + Acetyl-CoA in the cytosol. Butanoyl-CoA:acetate CoA-transferase (EC 2.8.3.8), encoded by sdg:SDE12394_08515 or sdg:SDE12394_08510.

superpathway of seleno-compound metabolism
- O-Acetyl-L-serine + Selenide ⇌ Selenocysteine + Acetate in the cytosol. O3-Acetyl-L-serine acetate-lyase (adding hydrogen sulfide) (EC 2.5.1.47), encoded by sdg:SDE12394_08430.

Glycosphingolipid biosynthesis - ganglio series
- GM2 + H2O ⇌ GM3 + N-Acetyl-beta-D-galactosamine in the cytosol. N-Acetyl-D-galactosaminyl-(N-acetylneuraminyl)-D-galactosyl-D- glucosylceramide N-acetylhexosaminohydrolase (EC 3.2.1.52), encoded by fbe:FF125_09250 or stv:V470_10735 or vig:BKP57_05100.

Cyanoamino acid metabolism
- H2O + (R)-Prunasin ⇌ Mandelonitrile + ALPHA-D-GLUCOSE in the cytosol. (R)-Prunasin beta-D-glucohydrolase (EC 3.2.1.118), encoded by noa:BKM31_32915.
- (R)-Prunasin + ALPHA-D-GLUCOSE ⇌ (R)-Amygdalin + H2O in the cytosol. amygdalin beta-glucosidase (EC 3.2.1.117), encoded by noa:BKM31_32915.

Phenylpropanoid biosynthesis
- beta-D-Glucosyl-2-coumarinate + H2O ⇌ 2-Coumarinate + beta-D-Glucose in the cytosol. Beta-D-Glucosyl-2-Coumarinate Glucohydrolase (EC 3.2.1.21), encoded by noa:BKM31_32915.
- 5-Hydroxyferuloyl-CoA + S-Adenosyl-L-methionine ⇌ Sinapoyl-CoA + S-Adenosyl-homocysteine + H+ in the cytosol. S-Adenosyl-L-Methionine:Caffeoyl-Coa 3-O-Methyltransferase (EC 2.1.1.104), encoded by bsto:C0V70_03435.

Citrate cycle (TCA cycle)
- Succinate + Q ⇌ QH2 + Fumarate in the cytosol. Complex_II (EC 1.3.5.1), encoded by lpd:AYR62_15150 or eame:GXP68_03155 or lpl:lp_3491.

Retinol metabolism
- Retinol + NAD ⇌ Retinal + NADH + H+ in the cytosol. Retinol Dehydrogenase (EC 1.1.1.1, 1.1.1.105), encoded by sds:SDEG_0062 or anp:FK178_02555.

Carbon fixation pathways in prokaryotes
- NAD + Succinate ⇌ NADH + H+ + Fumarate in the cytosol. Nadh-Dependent Fumarate Reductase (EC 1.3.1.6), encoded by aae:aq_835.

enterobacterial common antigen biosynthesis
- UDP-N-acetylglucosamine + Undecaprenylphosphate ⇌ Undecaprenyl diphospho N-acetyl-glucosamine + UMP in the cytosol. Udp-N-Acetyl-D-Glucosamine:Undecaprenyl-Phosphate N-Acetyl-D-Glucosamine Phosphotransferase (EC 2.7.8.33), encoded by sds:SDEG_0348.

Arachidonic acid metabolism
- 15(S)-HPETE + 2 GSH → 15(S)-HETE + H2O + Oxidized glutathione in the cytosol. Glutathione: 15-HPETE oxidoreductase (EC 1.11.1.9), encoded by hdn:Hden_1961 or sdc:SDSE_0656.
- 5(S)-HPETE + 2 GSH → 5-HETE + H2O + Oxidized glutathione in the cytosol. Glutathione: 5-HPETE oxidoreductase (EC 1.11.1.9), encoded by hdn:Hden_1961 or sdc:SDSE_0656.

ribose phosphorylation
- Ribose ⇌ beta-D-Ribofuranose in the cytosol. D-Ribose Pyranase (EC 5.-.-.-, 5.4.99.-, 5.4.99.62), encoded by sds:SDEG_1535.

trehalose degradation I (low osmolarity)
- H2O + Trehalose 6-phosphate ⇌ beta-D-Glucose + beta-D-Glucose 6-phosphate in the cytosol. R06113 (EC 3.2.1.122, 3.2.1.93), encoded by sdc:SDSE_2168.

N-Glycan biosynthesis
- GDP-mannose + Dolichyl phosphate + H+ ⇌ Dolichyl phosphate D-mannose + GDP in the cytosol. GDPmannose:dolichyl-phosphate O-beta-D-mannosyltransferase (EC 2.4.1.83), encoded by mag:amb1082 or caqu:CAQU_06245.

Taurine and hypotaurine metabolism
- ATP + Acetate ⇌ ADP + Acetylphosphate in the cytosol. Acetate Kinase (Ec:2.7.2.1) (EC 2.7.2.15), encoded by achr:C2U31_11105 or sdg:SDE12394_00545.
- Phosphate + Acetyl-CoA ⇌ CoA + Acetylphosphate in the cytosol. Acetyl-Coa:Phosphate Acetyltransferase (EC 2.3.1.8), encoded by sdg:SDE12394_05020.

molybdenum cofactor biosynthesis
- Molybdate + 5'-O-{[({[(5aR,8R,9aR)-2-amino-4-oxo-6-sulfanyl-7-sulfido-3,5,5a,8,9a,10-hexahydro-4H-pyrano[3,2-g]pteridin-8-yl]methoxy}phosphinato)oxy]phosphinato}adenosine + H+ ⇌ Mo-molybdopterin + H2O + AMP in the cytosol. Adenylyl-Molybdopterin:Molybdate Molybdate Transferase (Amp-Forming) (EC 2.10.1.1), encoded by lxl:KDY119_02433 or aai:AARI_04680 or iva:Isova_2221.

Lysine degradation
- Acetoacetate + Butyryl-CoA ⇌ Butyrate + Acetoacetyl-CoA in the cytosol. Butanoyl-CoA:acetoacetate CoA-transferase (EC 2.8.3.9), encoded by sdg:SDE12394_08515 or sdg:SDE12394_08510.
- 5-Oxopentanoate + H2O + NAD ⇌ Glutarate + NADH + 2 H+ in the cytosol. glutarate-semialdehyde:NAD+ oxidoreductase (EC 1.2.1.20), encoded by sdc:SDSE_1177.

beta-Alanine metabolism
- 3-Hydroxypropanoyl-CoA ⇌ Acrylyl-CoA + H2O in the cytosol. 3-Hydroxypropionyl-CoA hydro-lyase (EC 4.2.1.116, 4.2.1.17), encoded by dex:HWD60_13890.

unsaturated, even numbered fatty acid beta-oxidation
- 3-Hydroxybutanoyl-CoA ⇌ H2O + Crotonyl-CoA in the cytosol. Atech2 (EC 4.2.1.119, 4.2.1.17, 4.2.1.55), encoded by dex:HWD60_13890.

lactose degradation II
- 3-Ketolactose + H2O ⇌ 3-Keto-beta-D-galactose + beta-D-Glucose in the cytosol. 3-Ketolactose Hydrolase (EC 3.2.1.23), encoded by sdg:SDE12394_08230.

Flavone and flavonol biosynthesis
- Luteolin 7-O-[beta-D-glucuronosyl-(1->2)-beta-D-glucuronide]-4'-O-beta-D- glucuronide + H2O ⇌ Luteolin 7-O-beta-D-diglucuronide + beta-D-Glucuronic acid in the cytosol. beta-D-glucuronoside glucuronosohydrolase (EC 3.2.1.31), encoded by sdg:SDE12394_07325.

Biotin metabolism
- BIOT + ATP → Biotinyl-5-AMP + PPi in the cytosol. Biotin:CoA ligase (AMP-forming) (EC 6.2.1.11, 6.3.4.10, 6.3.4.11), encoded by sdg:SDE12394_07355.
- Apo-[carboxylase] + Biotinyl-5-AMP ⇌ AMP + 2 H+ + Holo-[carboxylase] in the cytosol. Biotinyl-5'-AMP:apo-[carboxylase] ligase (AMP-forming) (EC 6.3.4.10, 6.3.4.11, 6.3.4.15), encoded by sdg:SDE12394_07355.

Biosynthesis of vancomycin group antibiotics
- (S)-4-Hydroxymandelate + FMN ⇌ 4-Hydroxybenzoylformate + FMNH2 in the cytosol. rxn04482, encoded by mrm:A7982_09601.

Steroid hormone biosynthesis
- Estrone 3-sulfate + H2O → Estrone + Sulfate + H+ in the cytosol. Estrone 3-sulfate sulfohydrolase (EC 3.1.6.1, 3.1.6.2), encoded by vir:X953_15095.

C4 photosynthetic carbon assimilation cycle, NAD-ME type
- L-Alanine [extracellular] → L-Alanine [cytosol]. L-alanine transport via diffusion (extracellular to periplasm), no gene assigned.

iron reduction and absorption
- 2 Fe2+ [extracellular] → 2 Fe2+ [cytosol]. RXN-9458.ce, no gene assigned.